AGORA2 Streptococcus mutans 14D: Lysine metabolism
Organism: Streptococcus mutans 14D
11 reactions and 12 genes.

1. Lysine biosynthesis AAA pathway 2/AcetylCoA to Lysine (ACCOALYS2)
   N2-Acetyl-L-aminoadipyl-delta-phosphate + NADPH => N2-Acetyl-L-aminoadipate semialdehyde + NADP+ + phosphate  (cytosol)
   Genes: WP_002264294.1 or SMU92_RS05690

2. N2-(D-1-carboxylethyl)-L-lysine:NADP+ oxidoreductase (L-lysine-forming) (CELYSOR)
   H2O + Lysopine + NADP+ <=> H+ + L-lysine + NADPH + Pyruvate  (cytosol)
   Genes: SMU92_RS07045 or WP_002263447.1

3. 4-hydroxy-tetrahydrodipicolinate synthase (4HTHDS)
   L-Aspartate 4-semialdehyde + Pyruvate <=> 4-hydroxy-tetrahydrodipicolinate + H2O + H+  (cytosol)
   Genes: 857113.3.775.peg

4. 4-hydroxy-tetrahydrodipicolinate reductase (4HTHDR)
   4-hydroxy-tetrahydrodipicolinate + H+ + NADH <=> H2O + NAD+ + 2,3,4,5-Tetrahydrodipicolinate  (cytosol)
   Genes: 857113.3.707.peg

5. L,L-diaminopimelate aminotransferase (irreversible) (26DAPLLATi)
   L-glutamate + H2O + H+ + 2,3,4,5-Tetrahydrodipicolinate => LL-2,6-Diaminoheptanedioate + 2-Oxoglutarate  (cytosol)
   Genes: 857113.3.1750.peg

6. diaminopimelate epimerase (DAPE), EC 5.1.1.7
   LL-2,6-Diaminoheptanedioate <=> meso-2,6-Diaminoheptanedioate  (cytosol)
   Genes: I6L88_RS05240

7. Acetyl-L,L-diaminopimelate aminotransferase (ACEDIPIT), EC 2.6.1.-
   2-Oxoglutarate + N6-Acetyl-LL-2,6-diaminoheptanedioate <=> N Acetyl L 2 amino 6 oxopimelate + L-glutamate  (cytosol)
   Genes: 857113.3.1469.peg

8. N6-(L-1,3-Dicarboxypropyl)-L-lysine:NAD+ oxidoreductase (SACCRPOR)
   H2O + NAD+ + L-saccharopinate(1-) <=> L-allysine + L-glutamate + H+ + NADH  (cytosol)
   Genes: I6L88_RS03120

9. 2,3,4,5-Tetrahydrodipicolinate:NAD+ oxidoreductase (THDPOR)
   NAD+ + 2,3,4,5-Tetrahydrodipicolinate <=> 2,3-Dihydrodipicolinate + H+ + NADH  (cytosol)
   Genes: WP_002264429.1

10. dihydrodipicolinate reductase (NADPH) (DHDPRy), EC 1.3.1.26
   2,3-Dihydrodipicolinate + H+ + NADPH => NADP+ + 2,3,4,5-Tetrahydrodipicolinate  (cytosol)
   Genes: WP_002264429.1

11. N-acetyl-L,L-diaminopimelate deacetylase irreversible (DAPDAi)
   H2O + N6-Acetyl-LL-2,6-diaminoheptanedioate => LL-2,6-Diaminoheptanedioate + Acetate  (cytosol)
   Genes: SMU92_RS02230

Genes: 857113.3.1750.peg, 857113.3.707.peg, 857113.3.775.peg, WP_002264294.1, SMU92_RS05690, 857113.3.1469.peg, SMU92_RS07045, WP_002263447.1, SMU92_RS02230, I6L88_RS05240, WP_002264429.1, I6L88_RS03120